A KEGG organism pathway
Organism: Escherichia coli O25b:K100:H4-ST131 EC958 (UPEC) (Prokaryotes > Bacteria > Enterobacteria > Escherichia)
Derived from the reference map by orthology, which does not show that the pathway is active here.

## Reactions
* 5-Carboxy-2-pentenoyl-CoA => (3S)-3-Hydroxyadipyl-CoA. 5-Carboxy-2-pentenoyl-CoA + H2O <=> (3S)-3-Hydroxyadipyl-CoA (R06942, EC 4.2.1.17). Catalysed by 3-hydroxyacyl-CoA dehydrogenase / enoyl-CoA hydratase / 3-hydroxybutyryl-CoA epimerase: EC958_2675; 3-hydroxyacyl-CoA dehydrogenase / enoyl-CoA hydratase / 3-hydroxybutyryl-CoA epimerase / enoyl-CoA isomerase: fadB (EC958_4326).
* (3S)-3-Hydroxyadipyl-CoA => 3-Oxoadipyl-CoA. (3S)-3-Hydroxyadipyl-CoA + NAD+ <=> 3-Oxoadipyl-CoA + NADH + H+ (R06941, EC 1.1.1.35). Catalysed by 3-hydroxyacyl-CoA dehydrogenase / enoyl-CoA hydratase / 3-hydroxybutyryl-CoA epimerase: EC958_2675; 3-hydroxyacyl-CoA dehydrogenase / enoyl-CoA hydratase / 3-hydroxybutyryl-CoA epimerase / enoyl-CoA isomerase: fadB.

Name of this pathway: Caprolactam degradation - Escherichia coli O25b:K100:H4-ST131 EC958 (UPEC)
KEGG pathway ecos00930
Class: Metabolism > Xenobiotics biodegradation and metabolism
